One subsystem of Treponema_bryantii_NK4A124_[TrebryNK4A124_FD]-draft (thh32/MiMiC2), a genome-scale metabolic model of Treponema bryantii NK4A124: 33 reactions and 4 genes.

1. Butanoate:CoA ligase (AMP-forming), EC 6.2.1.3
   ATP + CoA + Butyrate → H+ + AMP + PPi + Butyryl-CoA  (cytosol)
   Genes: scaffold00008_129241_127694 or scaffold00009_130019_128418 or scaffold00009_126757_125171 or scaffold00018_18813_20252
   KEGG R01176; MetaNetX MNXR106852

2. Palmitate:CoA ligase (AMP-forming), EC 6.2.1.3
   ATP + CoA + Palmitate → H+ + AMP + PPi + Palmitoyl-CoA  (cytosol)
   Genes: scaffold00009_130019_128418 or scaffold00018_18813_20252
   KEGG R01280; MetaNetX MNXR99153

3. FACOAL140(ISO), EC 6.2.1.3
   ATP + CoA + fa1 → AMP + PPi + fa1coa  (cytosol)
   Genes: scaffold00009_130019_128418 or scaffold00018_18813_20252

4. FACOAL150(anteiso), EC 6.2.1.3
   ATP + CoA + fa4 → AMP + PPi + fa4coa  (cytosol)
   Genes: scaffold00009_130019_128418 or scaffold00018_18813_20252

5. FACOAL150(ISO), EC 6.2.1.3
   ATP + CoA + fa3 → AMP + PPi + fa3coa  (cytosol)
   Genes: scaffold00009_130019_128418 or scaffold00018_18813_20252

6. FACOAL160(ISO), EC 6.2.1.3
   ATP + CoA + fa6 → AMP + PPi + fa6coa  (cytosol)
   Genes: scaffold00009_130019_128418 or scaffold00018_18813_20252

7. FACOAL170(anteiso), EC 6.2.1.3
   ATP + CoA + fa12 → AMP + PPi + fa12coa  (cytosol)
   Genes: scaffold00009_130019_128418 or scaffold00018_18813_20252

8. FACOAL170(ISO), EC 6.2.1.3
   ATP + CoA + fa11 → AMP + PPi + fa11coa  (cytosol)
   Genes: scaffold00009_130019_128418 or scaffold00018_18813_20252

9. acyl-coenzyme A ligase, EC 6.2.1.3
   ATP + CoA + Myristic acid → H+ + AMP + PPi + Myristoyl-CoA  (cytosol)
   Genes: scaffold00009_130019_128418 or scaffold00018_18813_20252

10. fatty-acid-CoA ligase (decanoate transport via vectoral Co-A coupling), EC 6.2.1.3
   ATP [cytosol] + CoA [cytosol] + H+ [extracellular space] + Decanoate [extracellular space] → 2 H+ [cytosol] + AMP [cytosol] + PPi [cytosol] + Decanoyl-CoA [cytosol]
   Genes: scaffold00009_130019_128418 or scaffold00018_18813_20252

11. fatty-acid-CoA ligase (dodecanoate transport via vectoral Co-A coupling), EC 6.2.1.3
   ATP [cytosol] + CoA [cytosol] + H+ [extracellular space] + ddca [extracellular space] → 2 H+ [cytosol] + AMP [cytosol] + PPi [cytosol] + Lauroyl-CoA [cytosol]
   Genes: scaffold00009_130019_128418 or scaffold00018_18813_20252

12. fatty-acid-CoA ligase (tetradecanoate transport via vectoral Co-A coupling), EC 6.2.1.3
   ATP [cytosol] + CoA [cytosol] + H+ [extracellular space] + Myristic acid [extracellular space] → 2 H+ [cytosol] + AMP [cytosol] + PPi [cytosol] + Myristoyl-CoA [cytosol]
   Genes: scaffold00009_130019_128418 or scaffold00018_18813_20252

13. fatty-acid-CoA ligase (tetradecenoate transport via vectoral Co-A coupling), EC 6.2.1.3
   ATP [cytosol] + CoA [cytosol] + H+ [extracellular space] + tetradecenoate [extracellular space] → H+ [cytosol] + AMP [cytosol] + PPi [cytosol] + Tetradecenoyl-CoA [cytosol]
   Genes: scaffold00009_130019_128418 or scaffold00018_18813_20252

14. fatty-acid-CoA ligase (hexadecanoate transport via vectoral Co-A coupling), EC 6.2.1.3
   ATP [cytosol] + CoA [cytosol] + H+ [extracellular space] + Palmitate [extracellular space] → 2 H+ [cytosol] + AMP [cytosol] + PPi [cytosol] + Palmitoyl-CoA [cytosol]
   Genes: scaffold00009_130019_128418 or scaffold00018_18813_20252

15. fatty-acid-CoA ligase (hexadecenoate transport via vectoral Co-A coupling), EC 6.2.1.3
   ATP [cytosol] + CoA [cytosol] + H+ [extracellular space] + hexadecenoate [extracellular space] → H+ [cytosol] + AMP [cytosol] + PPi [cytosol] + Hexadecenoyl-CoA [cytosol]
   Genes: scaffold00009_130019_128418 or scaffold00018_18813_20252

16. fatty-acid-CoA ligase (octadecanoate transport via vectoral Co-A coupling), EC 6.2.1.3
   ATP [cytosol] + CoA [cytosol] + H+ [extracellular space] + ocdca [extracellular space] → 2 H+ [cytosol] + AMP [cytosol] + PPi [cytosol] + strcoa [cytosol]
   Genes: scaffold00009_130019_128418 or scaffold00018_18813_20252

17. fatty-acid-CoA ligase (octadecenoate transport via vectoral Co-A coupling), EC 6.2.1.3
   ATP [cytosol] + CoA [cytosol] + H+ [extracellular space] + octadecenoate [extracellular space] → H+ [cytosol] + AMP [cytosol] + PPi [cytosol] + Octadecenoyl-CoA [cytosol]
   Genes: scaffold00009_130019_128418 or scaffold00018_18813_20252

18. fatty-acid-CoA ligase (hexanoate transport via vectoral Co-A coupling), EC 6.2.1.3
   ATP [cytosol] + CoA [cytosol] + H+ [extracellular space] + Hexanoate [extracellular space] → 2 H+ [cytosol] + AMP [cytosol] + PPi [cytosol] + Hexanoyl-CoA [cytosol]
   Genes: scaffold00009_130019_128418 or scaffold00018_18813_20252

19. fatty-acid-CoA ligase (octanoate transport via vectoral Co-A coupling), EC 6.2.1.3
   ATP [cytosol] + CoA [cytosol] + H+ [extracellular space] + octanoate [extracellular space] → 2 H+ [cytosol] + AMP [cytosol] + PPi [cytosol] + Octanoyl-CoA [cytosol]
   Genes: scaffold00009_130019_128418 or scaffold00018_18813_20252

20. octanoyl-CoA ligase, EC 6.2.1.3
   ATP + CoA + octanoate → H+ + AMP + PPi + Octanoyl-CoA  (cytosol)
   Genes: scaffold00009_130019_128418 or scaffold00018_18813_20252
   MetaNetX MNXR99205

21. fatty-acid--CoA ligase (octadecynoate), EC 6.2.1.3
   ATP + CoA + octadecynoate → AMP + PPi + Octadecynoyl-CoA  (cytosol)
   Genes: scaffold00009_130019_128418 or scaffold00018_18813_20252

22. acyl-coenzyme A ligase, EC 6.2.1.3
   ATP + CoA + ocdca → H+ + AMP + PPi + strcoa  (cytosol)
   Genes: scaffold00009_130019_128418 or scaffold00018_18813_20252
   MetaNetX MNXR99164

23. acyl-coenzyme A ligase, EC 6.2.1.3
   ATP + CoA + ddca → H+ + AMP + PPi + Lauroyl-CoA  (cytosol)
   Genes: scaffold00009_130019_128418 or scaffold00018_18813_20252
   MetaNetX MNXR120051

24. fatty-acid--CoA ligase (decanoate), peroxisomal, EC 6.2.1.3
   ATP + CoA + Decanoate → H+ + AMP + PPi + Decanoyl-CoA  (cytosol)
   Genes: scaffold00009_130019_128418 or scaffold00018_18813_20252
   MetaNetX MNXR118203

25. fatty-acid--CoA ligase (Iso-C16:1), EC 6.2.1.3
   ATP + CoA + Fatty acid (Iso-C16:1) ⇌ H+ + AMP + PPi + Iso-C16:1 CoA  (cytosol)
   Genes: scaffold00009_130019_128418 or scaffold00018_18813_20252

26. fatty-acid--CoA ligase (anteiso-C17:1), EC 6.2.1.3
   ATP + CoA + Fatty acid (Anteiso-C17:1) ⇌ H+ + AMP + PPi + Anteiso-C17:1 CoA  (cytosol)
   Genes: scaffold00009_130019_128418 or scaffold00018_18813_20252

27. fatty-acid--CoA ligase (Iso-C17:1), EC 6.2.1.3
   ATP + CoA + Fatty acid (Iso-C17:1) ⇌ H+ + AMP + PPi + Iso-C17:1 CoA  (cytosol)
   Genes: scaffold00009_130019_128418 or scaffold00018_18813_20252

28. fatty-acid--CoA ligase (Iso-C14:0), EC 6.2.1.3
   ATP + CoA + fa1 → AMP + PPi + Iso-C14:0 CoA  (cytosol)
   Genes: scaffold00009_130019_128418 or scaffold00018_18813_20252

29. fatty-acid--CoA ligase (anteiso-C15:0), EC 6.2.1.3
   ATP + CoA + fa4 → AMP + PPi + Anteiso-C15:0 CoA  (cytosol)
   Genes: scaffold00009_130019_128418 or scaffold00018_18813_20252

30. fatty-acid--CoA ligase (Iso-C15:0), EC 6.2.1.3
   ATP + CoA + fa3 → AMP + PPi + Iso-C15:0 CoA  (cytosol)
   Genes: scaffold00009_130019_128418 or scaffold00018_18813_20252

31. fatty-acid--CoA ligase (Iso-C16:0), EC 6.2.1.3
   ATP + CoA + fa6 → AMP + PPi + Iso-C16:0 CoA  (cytosol)
   Genes: scaffold00009_130019_128418 or scaffold00018_18813_20252

32. fatty-acid--CoA ligase (Iso-C17:0), EC 6.2.1.3
   ATP + CoA + fa11 → AMP + PPi + Iso-C17:0 CoA  (cytosol)
   Genes: scaffold00009_130019_128418 or scaffold00018_18813_20252

33. acyl coa transferase (c18:1(c9)), EC 6.2.1.3
   ATP + CoA + Oleate → H+ + AMP + PPi + cis-octadec-9-enoyl-coa  (cytosol)
   Genes: scaffold00009_130019_128418 or scaffold00018_18813_20252
   MetaNetX MNXR122919

Genes: scaffold00008_129241_127694, scaffold00009_130019_128418, scaffold00009_126757_125171, scaffold00018_18813_20252

Subsystem: stearate biosynthesis I (animals and fungi)